One subsystem of Model Exported from COBRA Toolbox (turnbaughlab/2022_Elenta_metabolicReconstructions), a genome-scale metabolic model of an organism or community that the file does not name: 12 reactions and 24 genes.

- apoprotein + CoA → acyl carrier protein + H+ + adenosine 3,5-bismonophosphate(4-) in the cytoplasm. acyl-carrier protein synthase (EC 2.7.8.7), encoded by Eggerthella_lenta_ATCC25559.CDS.2580_CDS or Eggerthella_lenta_ATCC25559.CDS.2580 or Eggerthella_lenta_ATCC25559.CDS.433 or Eggerthella_lenta_ATCC25559.CDS.433_CDS.
- ATP + Pantetheine ⇌ ADP + H+ + Pantetheine 4-phosphate in the cytoplasm. ATP:Pantothenate 4-Phosphotransferase, encoded by 479437.5.1780_9.peg or 479437.5.2941_9.peg.
- ATP + H+ + Pantetheine 4-phosphate → Dephospho-CoA + Diphosphate in the cytoplasm. Phosphopantetheine Adenylyltransferase (Ec 2.7.7.3), encoded by Eggerthella_lenta_ATCC25559.CDS.397_CDS or Eggerthella_lenta_ATCC25559.CDS.397.
- ATP + Dephospho-CoA → ADP + CoA + H+ in the cytoplasm. Dephospho Coenzyme A Kinase (EC 2.7.1.24), encoded by Eggerthella_lenta_ATCC25559.CDS.1978 or Eggerthella_lenta_ATCC25559.CDS.1978_CDS.
- 2-Dehydropantoate ⇌ 3-methyl-2-oxobutanoate + formaldehyde in the cytoplasm. 2 dehydropantoate formaldehyde lyase 3 methyl 2 oxobutanoate forming, encoded by Eggerthella_lenta_ATCC25559.CDS.2778 or Eggerthella_lenta_ATCC25559.CDS.2778_CDS.
- 3-methyl-2-oxobutanoate + H2O + 5,10-Methylenetetrahydrofolate → 2-Dehydropantoate + 5,6,7,8-Tetrahydrofolate in the cytoplasm. 3-methyl-2-oxobutanoate hydroxymethyltransferase (EC 2.1.2.11), encoded by Eggerthella_lenta_ATCC25559.CDS.1251_CDS or Eggerthella_lenta_ATCC25559.CDS.1251 or Eggerthella_lenta_ATCC25559.CDS.2778_CDS or Eggerthella_lenta_ATCC25559.CDS.2778.
- 2-Dehydropantoate + H+ + NADPH ⇌ NADP+ + (R)-Pantoate in the cytoplasm. 2 dehydropantoate 2 reductase, encoded by Eggerthella_lenta_ATCC25559.CDS.2491_CDS or Eggerthella_lenta_ATCC25559.CDS.2491.
- beta-alanine + ATP + (R)-Pantoate → AMP + H+ + (R)-Pantothenate + Diphosphate in the cytoplasm. pantothenate synthase (EC 6.3.2.1), encoded by Eggerthella_lenta_ATCC25559.CDS.1250_CDS or Eggerthella_lenta_ATCC25559.CDS.1250.
- ATP + (R)-Pantothenate → D-4-Phosphopantothenate + ADP + H+ in the cytoplasm. Pantothenate Kinase (EC 2.7.1.33), encoded by Eggerthella_lenta_ATCC25559.CDS.80 or Eggerthella_lenta_ATCC25559.CDS.80_CDS or Eggerthella_lenta_ATCC25559.CDS.2239 or Eggerthella_lenta_ATCC25559.CDS.2239_CDS.
- D-4-Phosphopantothenate + ATP + L-cysteine → N-((R)-4-Phosphopantothenoyl)-L-cysteine + AMP + H+ + Diphosphate in the cytoplasm. Phosphopantothenate-Cysteine Ligase (EC 6.3.2, 6.3.2.5), encoded by Eggerthella_lenta_ATCC25559.CDS.255_CDS or Eggerthella_lenta_ATCC25559.CDS.255.
- N-((R)-4-Phosphopantothenoyl)-L-cysteine + H+ → CO2 + Pantetheine 4-phosphate in the cytoplasm. Phosphopantothenoylcysteine Decarboxylase (EC 4.1.1.36), encoded by (Eggerthella_lenta_ATCC25559.CDS.255_CDS or Eggerthella_lenta_ATCC25559.CDS.255) and (Eggerthella_lenta_ATCC25559.CDS.255_CDS or Eggerthella_lenta_ATCC25559.CDS.255).
- D-4-Phosphopantothenate + CTP + L-cysteine → N-((R)-4-Phosphopantothenoyl)-L-cysteine + CMP + H+ + Diphosphate in the cytoplasm. (R)-4-Phosphopantothenate:L-Cysteine Ligase Ec:6.3.2.5, encoded by Eggerthella_lenta_ATCC25559.CDS.255_CDS or Eggerthella_lenta_ATCC25559.CDS.255.

Subsystem: CoA synthesis